Path2Models BMID000000142104: Toluene degradation
Organism: Nonlabens dokdonensis (strain DSM 17205 / KCTC 12402 / DSW-6)
2 reactions and 1 gene.
The model assigns no subsystems; reactions are grouped by the KEGG pathway of their KEGG reaction, so a group may be only a fragment of its pathway. Arrows are two-way because the pipeline did not curate directions.

1. dienelactone hydrolase (MNXR58015_i), EC 3.1.1.45
   H2O + 3-Chloro-2-methyldienelactone <=> H(+) + 3-chloro-2-methyl-maleylacetate  (intracellular)
   Genes: DDD_3336
   KEGG R09220

2. dienelactone hydrolase (MNXR10797_i), EC 3.1.1.-, 3.1.1.45
   H2O + 2-chloro-5-methyl-dienelactone <=> H(+) + 2-chloro-5-methyl-maleylacetate  (intracellular)
   Genes: DDD_3336
   KEGG R09222